# Cardiolipin Biosynthesis CL(16:0/16:1(9Z)/16:0/16:1(9Z)) (SMP0670224)

Organism: Escherichia coli (strain SE11)
Category: Metabolite Pathway / Metabolic
Propagated by homology from SMP0641427

## Description
Phospholipids are membrane components in E. coli. The major phospholipids of E. coli are phosphatidylethanolamine, phosphatidylglycerol, and cardiolipin. All phospholipids contain sn-glycerol-3-phosphate esterified with fatty acids at the sn-1 and sn-2 positions. The reaction starts from a glycerone phosphate (dihydroxyacetone phosphate) produced in glycolysis. The glycerone phosphate is transformed into an sn-glycerol 3-phosphate (glycerol 3 phosphate) by NADPH-driven glycerol-3-phosphate dehydrogenase. sn-Glycerol 3-phosphate is transformed to a 1-acyl-sn-glycerol 3-phosphate (lysophosphatidic acid). This can be achieved by an sn-glycerol-3-phosphate acyltransferase that interacts either with a long-chain acyl-CoA or with an acyl-[acp]. The 1-acyl-sn-glycerol 3-phosphate is transformed into a 1,2-diacyl-sn-glycerol 3-phosphate (phosphatidic acid) through a 1-acylglycerol-3-phosphate O-acyltransferase. This compound is then converted into a CPD-diacylglycerol through a CTP phosphatidate cytididyltransferase. CPD-diacylglycerol can be transformed either into an L-1-phosphatidylserine or an L-1-phosphatidylglycerol-phosphate through a phosphatidylserine synthase or a phosphatidylglycerophosphate synthase, respectively. The L-1-phosphatidylserine transforms into L-1-phosphatidylethanolamine through a phosphatidylserine decarboxylase. On the other hand, L-1-phosphatidylglycerol-phosphate gets transformed into an L-1-phosphatidyl-glycerol through a phosphatidylglycerophosphatase. These 2 products combine to produce a cardiolipin and an ethanolamine. The L-1 phosphatidyl-glycerol can also interact with cardiolipin synthase resulting in a glycerol and a cardiolipin.